One subsystem of AGORA2 Bifidobacterium animalis subsp animalis ATCC 25527, a genome-scale metabolic model of Bifidobacterium animalis subsp animalis ATCC 25527, version 2.01: 4 reactions and 4 genes.

1. Biotin-[Acetyl Coenzyme A-Carboxylase] Ligase, EC 6.2.1.11, 6.3.4.10, 6.3.4.11, 6.3.4.15, 6.3.4.9
   ATP + Biotin + H+ => Biotinyl-5-AMP + Diphosphate  (cytosol)
   Genes: WP_014697077.1

2. biotin-[acetyl-CoA-carboxylase] ligase, irreversible, EC 6.2.1.11, 6.3.4.9, 6.3.4.10, 6.3.4.11, 6.3.4.15
   Biotinyl-5-AMP + Diphosphate => ATP + Biotin + H+  (cytosol)
   Genes: WP_014697077.1

3. Holocarboxylase Synthestase (Biotin Protein Ligase)
   Apocarboxylase (Lys residue) + Biotinyl-5-AMP => AMP + Holocarboxylase (biotin covalent bound to Lys residue of apoC) + H+  (cytosol)
   Genes: WP_014697077.1

4. biotin-carboxyl-carrier-protein:carbon-dioxide ligase (ADP-forming)
   Holocarboxylase (biotin covalent bound to Lys residue of apoC) + ATP + Bicarbonate => ADP + Carboxybiotin-carboxyl-carrier protein + H+ + phosphate  (cytosol)
   Genes: (unknown gene and (BANAN_RS01630 or BANAN_RS00715) and (BANAN_RS00715 or BANAN_RS01630) and unknown gene) or WP_014697474.1

Genes: WP_014697077.1, BANAN_RS01630, BANAN_RS00715, WP_014697474.1

Subsystem: Biotin metabolism